Pyrimidine catabolism in an organism or community that the file does not name
Subsystem of SRR9222477.asm1 (Gibbons-Lab/2021_microbiome_course_data), a genome-scale metabolic model of an organism or community that the file does not name. It holds 5 reactions and 4 genes.
The model file names no subsystems; reactions are grouped by the subsystem or pathway that their identifiers have in BiGG, VMH, KEGG or MetaCyc, so a group may be only a fragment of its pathway.

- 5,6-dihydrouracil + H2O -> N-Carbamoyl-beta-alanine + H+ in the cytosol. Dihydropyrimidinase (5,6-dihydrouracil) (EC 3.5.2.2), encoded by k141_32_21.
- 5,6-Dihydrothymine + H2O -> 3-Ureidoisobutyrate + H+ in the cytosol. Dihydropyrimidinase (dihydrothymine) (EC 3.5.2.2), encoded by k141_32_21.
- 3-Ureidoisobutyrate + H2O + 2 H+ -> D-3-Amino-isobutanoate + CO2 + Ammonium in the cytosol. Beta-ureidopropionase (D-3-amino-isobutanoate forming), encoded by k141_119_29.
- 5,6-dihydrouracil + NADP+ <-> H+ + NADPH + Uracil in the cytosol. Dihydrouracil dehydrogenase (NADP) (EC 1.3.1.2), encoded by k141_42_54 or k141_45_15.
- 5,6-Dihydrothymine + NADP+ <-> H+ + NADPH + Thymine in the cytosol. Dihydrothymin dehydrogenase (NADP) (EC 1.3.1.2), encoded by k141_42_54 or k141_45_15.